# Sulfur cycle - Escherichia coli LF82
KEGG pathway elf01320
Organism: Escherichia coli LF82 (Prokaryotes > Bacteria > Enterobacteria > Escherichia)
Genes are placed on KEGG's reference pathway by orthology. The organism may not use every step.
Class: Pathway map

Sulfur is one of the six most common chemical elements CHNOPS that constitute living organisms. This map shows a biogeochemical cycle of sulfur compounds and how different microorganisms are responsible for chemical transformations under different environments including atmospheric, hydrospheric and lithospheric environments. Details of chemical reactions and responsible enzymes are shown in map00920 for Sulfur metabolism. Here chemical transformations are represented by KEGG modules, including sulfur reduction from elemental sulfur to hydrogen sulfide by sulfur-reducing bacteria and archaea, sulfide oxidation from hydrogen sulfide to elemental sulfur by sulfur-oxidizing phototrophs, sulfur oxidataion from thiosulfate to sulfate by sulfur-oxidizing chemotrophs, dissimilatory sulfate reduction by sulfate-reducing bacteria and archaea, and assimilatory sulfate reduction by both prokaryotes and eukaryotes excluding animals.

Assimilatory sulfate reduction, sulfate => H2S (module M00176, complete in this genome):
1. Sulfate => Adenylyl sulfate. ATP + Sulfate <=> Diphosphate + Adenylyl sulfate (R00529, EC 2.7.7.4). Catalysed by sulfate adenylyltransferase subunit 1: cysN (LF82_0420); sulfate adenylyltransferase subunit 2: cysD (LF82_0412).
2. Adenylyl sulfate => 3'-Phosphoadenylyl sulfate. ATP + Adenylyl sulfate <=> ADP + 3'-Phosphoadenylyl sulfate (R00509, EC 2.7.1.25). Catalysed by adenylylsulfate kinase: cysC (LF82_0411).
3. 3'-Phosphoadenylyl sulfate => Sulfite. Thioredoxin + 3'-Phosphoadenylyl sulfate <=> Thioredoxin disulfide + Sulfite + Adenosine 3',5'-bisphosphate (R02021, EC 1.8.4.8). Catalysed by phosphoadenosine phosphosulfate reductase: cysH (LF82_0415).
4. Sulfite => Hydrogen sulfide. Hydrogen sulfide + 3 NADP+ + 3 H2O <=> Sulfite + 3 NADPH + 3 H+ (R00858, EC 1.8.1.2). Catalysed by sulfite reductase (NADPH) flavoprotein alpha-component: cysJ (LF82_0417); sulfite reductase (NADPH) hemoprotein beta-component: cysI (LF82_0416).

Further reactions:
* Hydrogen sulfide => L-Cysteine. O-Acetyl-L-serine + Hydrogen sulfide <=> L-Cysteine + Acetate (R00897, EC 2.5.1.47). Catalysed by cysteine synthase: cysK (LF82_0418).

Modules complete in this genome:
* Cysteine biosynthesis, serine => cysteine (M00021)
* Assimilatory sulfate reduction, sulfate => H2S (M00176)
